AGORA2 Staphylococcus aureus subsp aureus CIG1524: genome-scale metabolic model of Staphylococcus aureus subsp aureus CIG1524 (version 2.01)
AGORA2 reconstructs the metabolism of human-associated microbes: drafts from KBase/ModelSEED refined with the DEMETER pipeline (Heinken et al. 2023, PMID 36658342).

The model has 1399 reactions, 1163 metabolites and 843 genes. Metabolites by compartment: cytosol 1002, extracellular space 161.

Subsystems (reactions, genes):
- Transport, extracellular: 186, 149
- Exchange/demand reaction: 178, 112
- Glycerophospholipid metabolism: 161, 23
- Fatty acid synthesis: 124, 11
- Cell wall biosynthesis: 74, 32
- Nucleotide interconversion: 67, 30
- Valine, leucine, and isoleucine metabolism: 33, 26
- Glycolysis/gluconeogenesis: 33, 32
- Ubiquinone and other terpenoid-quinone biosynthesis: 24, 10
- Arginine and proline metabolism: 24, 27
- Folate metabolism: 24, 18
- Pyrimidine synthesis: 23, 14
- Citric acid cycle: 22, 23
- Pyruvate metabolism: 22, 26
- Glycine, serine, alanine, and threonine metabolism: 22, 23
- Pentose phosphate pathway: 21, 21
- Methionine and cysteine metabolism: 19, 21
- Peptide metabolism: 18, 3
- Histidine metabolism: 17, 17
- Reactions with no subsystem: 15, 21
- Vitamin B2 metabolism: 14, 13
- Aminosugar metabolism: 13, 16
- Vitamin B12 metabolism: 11, 3
- CoA synthesis: 11, 10
- Purine synthesis: 11, 12
- Phenylalanine metabolism: 11, 12
- Purine catabolism: 10, 9
- Heme synthesis: 10, 10
- Pyrimidine catabolism: 10, 4
- NAD metabolism: 10, 8
- Lysine metabolism: 9, 11
- Galactose metabolism: 9, 6
- Tryptophan metabolism: 9, 14
- Fatty acid oxidation: 9, 8
- Thiamine metabolism: 9, 9
- Alanine and aspartate metabolism: 8, 9
- Glutamate metabolism: 7, 8
- Terpenoid backbone biosynthesis: 7, 5
- Glyoxylate and dicarboxylate metabolism: 7, 8
- Glutathione metabolism: 6, 4
- Urea cycle: 6, 8
- Cholesterol metabolism: 6, 5
- Fructose and mannose metabolism: 6, 6
- Propanoate metabolism: 5, 7
- Butanoate metabolism: 5, 5
- Biotin metabolism: 5, 6
- Squalene and cholesterol synthesis: 5, 6
- Starch and sucrose metabolism: 5, 4
- Unassigned: 5, 4
- Beta-alanine metabolism: 4, 3
- Drug metabolism: 4, 3
- Nucleotide salvage pathway: 4, 4
- Vitamin B6 metabolism: 3, 4
- Pentose and glucuronate interconversions: 3, 3
- Tetrahydrobiopterin metabolism: 3, 2
- Naphthalene degradation: 3, 1
- Inositol phosphate metabolism: 3, 1
- Tyrosine metabolism: 3, 5
- ROS detoxification: 3, 8
- Polycyclic aromatic hydrocarbon degradation: 2, 1
- Aminobenzoate degradation: 2, 2
- Methane metabolism: 2, 2
- Oxidative phosphorylation: 2, 5
- tRNA Charging: 2, 2
- Nitrogen metabolism: 2, 1
- Sulfur metabolism: 2, 4
- Benzoate degradation: 1, 1
- Miscellaneous: 1, 0
- Selenoamino acid metabolism: 1, 1
- Biosynthesis of siderophore group nonribosomal peptides: 1, 1
- Lipoate metabolism: 1, 2
- Others: 1, 1